One subsystem of Oscillatoria-nigro-viridis (paromita98/RECONSTRUCTION-OF-GENOME-SCALE-METABOLIC-MODEL), a genome-scale metabolic model of an organism or community that the file does not name: 5 reactions and 5 genes.

1. hydrogen-carbonate:L-glutamine amido-ligase (ADP-forming, carbamate-phosphorylating), EC 6.3.5.5, 2.7.2.9
   H2O + 2 ATP + L-Glutamine + H2CO3 → Phosphate + 2 H+ + 2 ADP + L-Glutamate + Carbamoylphosphate  (cytosol)
   Genes: NC_019729_1_1273308_1276613 and NC_019729_1_3438880_3437783

2. Carbamoyl-phosphate:L-ornithine carbamoyltransferase, EC 2.1.3.3
   Carbamoylphosphate + Ornithine → Phosphate + H+ + Citrulline  (cytosol)
   Genes: NC_019729_1_5840575_5839667

3. L-Citrulline:L-aspartate ligase (AMP-forming), EC 6.3.4.5
   ATP + L-Aspartate + Citrulline → PPi + 2 H+ + AMP + L-Argininosuccinate  (cytosol)
   Genes: NC_019729_1_2628151_2626955

4. 2-(Nomega-L-arginino)succinate arginine-lyase (fumarate-forming), EC 4.3.2.1
   L-Argininosuccinate ⇌ Fumarate + L-Arginine  (cytosol)
   Genes: NC_019729_1_3469959_3471329

5. rxn07456, EC 6.3.5.5, 2.7.2.9
   NH3 + 2 ATP + H2CO3 → Phosphate + 2 H+ + 2 ADP + Carbamoylphosphate  (cytosol)
   Genes: NC_019729_1_1273308_1276613 and NC_019729_1_3438880_3437783

Subsystem: L-arginine biosynthesis IV (archaebacteria)